Oxidative Phosphorylation in Acidaminococcus fermentans DSM 20731
Subsystem of Acidaminococcus fermentans DSM 20731 (complicatedZ/CGP), a genome-scale metabolic model of Acidaminococcus fermentans DSM 20731. It holds 34 reactions and 76 genes.
The model file names no subsystems; reactions are grouped by the subsystem or pathway that their identifiers have in BiGG, VMH, KEGG or MetaCyc, so a group may be only a fragment of its pathway.

- 2 H+ [cytosol] + 0.5 O2 [cytosol] + Ubiquinol-8 [cytosol] → H2O [cytosol] + 2 H+ [periplasm] + Ubiquinone-8 [cytosol]. cytochrome oxidase bd (ubiquinol-8: 2 protons), periplasmatic, no gene assigned.
- Glycerol 3-phosphate + Ubiquinone-8 → Dihydroxyacetone phosphate + Ubiquinol-8 in the cytosol. glycerol-3-phosphate dehydrogenase (ubiquinone-8) (EC 1.1.99.5), encoded by DJ41_RS13850.
- Hydrogen [cytosol] + 2 H+ [cytosol] + Ubiquinone-8 [cytosol] → 2 H+ [periplasm] + Ubiquinol-8 [cytosol]. hydrogenase (ubiquinone-8: 2 protons), periplasmatic, no gene assigned.
- H+ + NADH + Ubiquinone-8 → NAD+ + Ubiquinol-8 in the cytosol. NADH dehydrogenase (ubiquinone-8 ) (EC 1.6.5.3), encoded by DJ41_RS18090 or DJ41_RS14625.
- 2 H+ [periplasm] + NADH [cytosol] + NADP+ [cytosol] → 2 H+ [cytosol] + NAD+ [cytosol] + NADPH [cytosol]. NAD(P) transhydrogenase, periplasmatic (EC 1.6.1.1), no gene assigned.
- 2 H+ [cytosol] + 0.5 O2 [cytosol] + Ubiquinol-8 [cytosol] → H2O [cytosol] + 2 H+ [extracellular space] + Ubiquinone-8 [cytosol]. cytochrome oxidase bd (ubiquinol-8: 2 protons) (EC 1.10.3.14), encoded by g.210980.CDS.1822 and g.210980.CDS.1491.
- Formate [cytosol] + 3 H+ [cytosol] + Ubiquinone-8 [cytosol] → CO2 [cytosol] + 2 H+ [extracellular space] + Ubiquinol-8 [cytosol]. formate dehydrogenase (quinone-8: 2 protons) (EC 1.1.5.6), encoded by unknown gene and g.210980.CDS.549 and unknown genes.
- Hydrogen [cytosol] + 2 H+ [cytosol] + Ubiquinone-8 [cytosol] → 2 H+ [extracellular space] + Ubiquinol-8 [cytosol]. hydrogenase (ubiquinone-8: 2 protons) (EC 1.12.99.6), encoded by g.210980.CDS.1822 and unknown gene and g.210980.CDS.567 and g.210980.CDS.125 and g.210980.CDS.125 and unknown gene and g.210980.CDS.271 and g.210980.CDS.125 and unknown gene and g.210980.CDS.68.
- 2 H+ [cytosol] + Nitrate [cytosol] + Ubiquinol-8 [cytosol] → H2O [cytosol] + 2 H+ [extracellular space] + Nitrite [cytosol] + Ubiquinone-8 [cytosol]. Nitrate reductase (Ubiquinol-8) (EC 1.7.99.4), encoded by g.210980.CDS.118 or (unknown gene and g.210980.CDS.124 and (g.210980.CDS.508 or g.210980.CDS.966) and unknown gene).
- 5 H+ + 3 NADH + Nitrite → 2 H2O + 3 NAD+ + Ammonium in the cytosol. nitrite Reductase (NADH) (EC 1.7.1.15), encoded by 575584.3.1099_49.peg or 575584.3.1100_49.peg.
- H2O + Pyruvate + Ubiquinone-8 → Acetate + CO2 + Ubiquinol-8 in the cytosol. pyruvate oxidase (EC 1.2.2.2), encoded by 349741.23.peg.256.
- 2 Ferrocytochrome C + 2 H+ + 0.5 O2 → 2 Ferricytochrome c + H2O in the cytosol. cytochrome-c oxidase (2 protons) (EC 1.9.3.1), encoded by Bacillus_subtilis_B_1__.RAST.CDS.2165 or Bacillus_subtilis_B_1__.RAST.CDS.2168 or Bacillus_subtilis_B_1__.RAST.CDS.2166 or Bacillus_subtilis_B_1__.RAST.CDS.2167.
- H+ + NADPH + Oxidized thioredoxin → NADP+ + Reduced thioredoxin in the cytosol. Thioredoxin Reductase (NADPH) (EC 1.6.4.5, 1.8.1.9), encoded by Bacillus_subtilis_B_1__.RAST.CDS.3393 or Bacillus_subtilis_B_1__.RAST.CDS.1023 or Bacillus_subtilis_B_1__.RAST.CDS.3069 or Bacillus_subtilis_B_1__.RAST.CDS.737.
- 2 H+ [extracellular space] + NADH [cytosol] + NADP+ [cytosol] → 2 H+ [cytosol] + NAD+ [cytosol] + NADPH [cytosol]. NAD(P) transhydrogenase (EC 1.6.1.1), encoded by 367928.17.peg.779 and (367928.17.peg.777 or 367928.17.peg.778).
- ATP [cytosol] + calcium(2+) [extracellular space] + H2O [cytosol] → ADP [cytosol] + calcium(2+) [cytosol] + H+ [cytosol] + phosphate [cytosol]. calcium transport via ABC system (EC 3.6.3, 3.6.3.8), no gene assigned.
- 2 H+ [cytosol] + Nitrate [cytosol] + Ubiquinol-8 [cytosol] → H2O [cytosol] + 2 H+ [periplasm] + Nitrite [cytosol] + Ubiquinone-8 [cytosol]. Nitrate reductase (Ubiquinol-8), periplasmatic, no gene assigned.
- ATP + Diphosphate → ADP + triphosphate(5-) in the cytosol. polyphosphate kinase, encoded by BQ2674_RS03060.
- 4 H+ [cytosol] + 0.5 O2 [cytosol] + Ubiquinol-8 [cytosol] → H2O [cytosol] + 4 H+ [extracellular space] + Ubiquinone-8 [cytosol]. Cytochrome Cbb3 oxidase (Ubiquinol) (EC 1.10.3.10), encoded by 1091045.3.2233_7.peg or 1091045.3.2244_8.peg or 1091045.3.2245_6.peg or 1091045.3.2246_5.peg.
- D-glucose [extracellular space] + H2O [extracellular space] + Ubiquinone-8 [cytosol] → D-gluconate [extracellular space] + H+ [extracellular space] + Ubiquinol-8 [cytosol]. Glucose dehydrogenase (ubiquinone-8 as acceptor), no gene assigned.
- 2 H+ [cytosol] + Menaquinol 8 [cytosol] + 0.5 O2 [cytosol] → H2O [cytosol] + 2 H+ [periplasm] + Menaquinone 8 [cytosol]. cytochrome oxidase bd (menaquinol-8: 2 protons), periplasmatic, no gene assigned.
- Glycerol 3-phosphate + Menaquinone 8 → Dihydroxyacetone phosphate + Menaquinol 8 in the cytosol. glycerol-3-phosphate dehydrogenase (menaquinone-8) (EC 1.1.99.5), encoded by DJ41_RS13850.
- Dimethyl sulfoxide + Menaquinol 8 → Dimethyl sulfide + H2O + Menaquinone 8 in the cytosol. Dimethyl sulfoxide reductase (Menaquinol 8) (EC 1.8.5.3), encoded by (g.210980.CDS.132 or g.210980.CDS.2175 or g.210980.CDS.1715 or g.210980.CDS.987 or g.210980.CDS.1082 or g.210980.CDS.1313 or g.210980.CDS.2295 or g.210980.CDS.875 or g.210980.CDS.381 or g.210980.CDS.655 or g.210980.CDS.147 or g.210980.CDS.630 or g.210980.CDS.1892 or g.210980.CDS.981 or g.210980.CDS.646 or g.210980.CDS.2323) and (g.210980.CDS.636 or g.210980.CDS.1875 or g.210980.CDS.119 or g.210980.CDS.305 or g.210980.CDS.1533 or g.210980.CDS.2170 or g.210980.CDS.2206 or g.210980.CDS.2269 or g.210980.CDS.1346 or g.210980.CDS.214 or g.210980.CDS.617 or g.210980.CDS.2255 or g.210980.CDS.1450 or g.210980.CDS.2239 or g.210980.CDS.712) and (g.210980.CDS.1510 or g.210980.CDS.352 or g.210980.CDS.904 or g.210980.CDS.1798 or g.210980.CDS.1114 or g.210980.CDS.1413 or g.210980.CDS.920 or g.210980.CDS.180 or g.210980.CDS.967).
- H+ + Menaquinone 8 + NADH → Menaquinol 8 + NAD+ in the cytosol. NADH dehydrogenase (menaquinone-8 & 0 protons) (EC 1.6.5.3), encoded by DJ41_RS18090 or DJ41_RS14625.
- 2 H+ [cytosol] + Menaquinol 8 [cytosol] + Nitrate [cytosol] → H2O [cytosol] + 2 H+ [extracellular space] + Menaquinone 8 [cytosol] + Nitrite [cytosol]. Nitrate reductase (Menaquinol-8) (EC 1.7.99.4), encoded by g.210980.CDS.118.
- Hydrogen [cytosol] + 2 H+ [cytosol] + Menaquinone 8 [cytosol] → 2 H+ [periplasm] + Menaquinol 8 [cytosol]. Hydrogenase (menaquinone8: 2 protons), periplasmatic, no gene assigned.
- H+ + Menaquinol 8 + Trimethylamine N-oxide → H2O + Menaquinone 8 + trimethylamine in the cytosol. Trimethylamine N-oxide reductase (menaquinol 8) (EC 1.6.6.9), encoded by (g.210980.CDS.132 or g.210980.CDS.2175 or g.210980.CDS.1715 or g.210980.CDS.987 or g.210980.CDS.1082 or g.210980.CDS.1313 or g.210980.CDS.2295 or g.210980.CDS.875 or g.210980.CDS.381 or g.210980.CDS.655 or g.210980.CDS.147 or g.210980.CDS.630 or g.210980.CDS.1892 or g.210980.CDS.981 or g.210980.CDS.646 or g.210980.CDS.2323) and (g.210980.CDS.636 or g.210980.CDS.1875 or g.210980.CDS.119 or g.210980.CDS.305 or g.210980.CDS.1533 or g.210980.CDS.2170 or g.210980.CDS.2206 or g.210980.CDS.2269 or g.210980.CDS.1346 or g.210980.CDS.214 or g.210980.CDS.617 or g.210980.CDS.2255 or g.210980.CDS.1450 or g.210980.CDS.2239 or g.210980.CDS.712) and (g.210980.CDS.1510 or g.210980.CDS.352 or g.210980.CDS.904 or g.210980.CDS.1798 or g.210980.CDS.1114 or g.210980.CDS.1413 or g.210980.CDS.920 or g.210980.CDS.180 or g.210980.CDS.967).
- 3 H+ [cytosol] + Menaquinone 8 [cytosol] + NADH [cytosol] → 2 H+ [extracellular space] + Menaquinol 8 [cytosol] + NAD+ [cytosol]. NADH dehydrogenase (menaquinone-8 & 2 protons) (EC 1.6.5.3), encoded by g.29565.CDS.4424.
- 2 H+ [cytosol] + Menaquinol 8 [cytosol] + Nitrate [cytosol] → H2O [cytosol] + 2 H+ [periplasm] + Menaquinone 8 [cytosol] + Nitrite [cytosol]. Nitrate reductase (Menaquinol-8), periplasmatic, no gene assigned.
- 2-Demethylmenaquinone 8 + Glycerol 3-phosphate → 2-Demethylmenaquinol 8 + Dihydroxyacetone phosphate in the cytosol. glycerol-3-phosphate dehydrogenase (demethylmenaquinone-8) (EC 1.1.99.5), encoded by DJ41_RS13850.
- 2-Demethylmenaquinol 8 + Dimethyl sulfoxide → 2-Demethylmenaquinone 8 + Dimethyl sulfide + H2O in the cytosol. Dimethyl sulfoxide reductase (Demethylmenaquinol 8) (EC 1.8.5.3), encoded by (g.210980.CDS.132 or g.210980.CDS.2175 or g.210980.CDS.1715 or g.210980.CDS.987 or g.210980.CDS.1082 or g.210980.CDS.1313 or g.210980.CDS.2295 or g.210980.CDS.875 or g.210980.CDS.381 or g.210980.CDS.655 or g.210980.CDS.147 or g.210980.CDS.630 or g.210980.CDS.1892 or g.210980.CDS.981 or g.210980.CDS.646 or g.210980.CDS.2323) and (g.210980.CDS.636 or g.210980.CDS.1875 or g.210980.CDS.119 or g.210980.CDS.305 or g.210980.CDS.1533 or g.210980.CDS.2170 or g.210980.CDS.2206 or g.210980.CDS.2269 or g.210980.CDS.1346 or g.210980.CDS.214 or g.210980.CDS.617 or g.210980.CDS.2255 or g.210980.CDS.1450 or g.210980.CDS.2239 or g.210980.CDS.712) and (g.210980.CDS.1510 or g.210980.CDS.352 or g.210980.CDS.904 or g.210980.CDS.1798 or g.210980.CDS.1114 or g.210980.CDS.1413 or g.210980.CDS.920 or g.210980.CDS.180 or g.210980.CDS.967).
- 2-Demethylmenaquinone 8 + H+ + NADH → 2-Demethylmenaquinol 8 + NAD+ in the cytosol. NADH dehydrogenase (demethylmenaquinone-8 & 0 protons) (EC 1.6.5.3), encoded by DJ41_RS14625 or DJ41_RS18090.
- 2-Demethylmenaquinol 8 + H+ + Trimethylamine N-oxide → 2-Demethylmenaquinone 8 + H2O + trimethylamine in the cytosol. Trimethylamine N-oxide reductase (demethylmenaquinol 8) (EC 1.6.6.9), encoded by (g.210980.CDS.132 or g.210980.CDS.2175 or g.210980.CDS.1715 or g.210980.CDS.987 or g.210980.CDS.1082 or g.210980.CDS.1313 or g.210980.CDS.2295 or g.210980.CDS.875 or g.210980.CDS.381 or g.210980.CDS.655 or g.210980.CDS.147 or g.210980.CDS.630 or g.210980.CDS.1892 or g.210980.CDS.981 or g.210980.CDS.646 or g.210980.CDS.2323) and (g.210980.CDS.636 or g.210980.CDS.1875 or g.210980.CDS.119 or g.210980.CDS.305 or g.210980.CDS.1533 or g.210980.CDS.2170 or g.210980.CDS.2206 or g.210980.CDS.2269 or g.210980.CDS.1346 or g.210980.CDS.214 or g.210980.CDS.617 or g.210980.CDS.2255 or g.210980.CDS.1450 or g.210980.CDS.2239 or g.210980.CDS.712) and (g.210980.CDS.1510 or g.210980.CDS.352 or g.210980.CDS.904 or g.210980.CDS.1798 or g.210980.CDS.1114 or g.210980.CDS.1413 or g.210980.CDS.920 or g.210980.CDS.180 or g.210980.CDS.967).
- 2-Demethylmenaquinone 8 + Hydrogen → 2-Demethylmenaquinol 8 in the cytosol. Hydrogenase (Demethylmenaquinone-8: 2 protons) (EC 1.12.99.6), encoded by 349741.23.peg.2534 and 349741.23.peg.2533.
- 2-Demethylmenaquinone 8 [cytosol] + 3.8 H+ [cytosol] + NADH [cytosol] → 2-Demethylmenaquinol 8 [cytosol] + 2.8 H+ [extracellular space] + NAD+ [cytosol]. NADH dehydrogenase (demethylmenaquinone-8 & 2.8 protons) (EC 1.6.5.3), encoded by g.29565.CDS.4424.